Starch and sucrose metabolism in Brucella melitensis NI
Subsystem of Path2Models BMID000000142593, a genome-scale metabolic model of Brucella melitensis NI. It holds 10 reactions and 9 genes.
The model assigns no subsystems; reactions are grouped by the KEGG pathway of their KEGG reaction, so a group may be only a fragment of its pathway. Arrows are two-way because the pipeline did not curate directions.

1. alpha-D-Glucose 6-phosphate ketol-isomerase, EC 5.3.1.9
   beta-D-fructofuranose 6-phosphate(2-) ⇌ alpha-D-glucose 6-phosphate(2-)  (intracellular)
   Genes: BMNI_I0312
   KEGG R02740

2. alpha-D-Glucose 1-phosphate 1,6-phosphomutase, EC 5.4.2.10, 5.4.2.2, 5.4.2.5, 5.4.2.6, 5.4.2.8
   alpha-D-glucose 6-phosphate(2-) ⇌ alpha-D-glucose 1-phosphate(2-)  (intracellular)
   Genes: BMNI_I0056
   KEGG R00959

3. UTP:alpha-D-glucose-1-phosphate uridylyltransferase, EC 2.7.7.9
   H(+) + diphosphate(3-) + UDP-D-glucose(2-) ⇌ H(+) + UTP (3-) + alpha-D-glucose 1-phosphate(2-)  (intracellular)
   Genes: BMNI_II0069
   KEGG R00289

4. UDP-glucose glucophosphohydrolase, EC 3.6.1.45, 3.6.1.8, 3.6.1.9
   H2O + UDP-D-glucose(2-) ⇌ 2 H(+) + UMP(2-) + alpha-D-glucose 1-phosphate(2-)  (intracellular)
   Genes: BMNI_I1039
   KEGG R00287

5. CTP:alpha-D-glucose-1-phosphate cytidylyltransferase, EC 2.7.7.33
   H(+) + diphosphate(3-) + CDP-D-glucose(2-) ⇌ H(+) + CTP(3-) + alpha-D-glucose 1-phosphate(2-)  (intracellular)
   Genes: BMNI_II0405
   KEGG R00956

6. ATP:alpha-D-glucose 6-phosphotransferase, EC 2.7.1.1, 2.7.1.2
   H(+) + alpha-D-glucose 6-phosphate(2-) + ADP ⇌ ATP + alpha-D-glucose  (intracellular)
   Genes: BMNI_II0990
   KEGG R01786

7. alpha-D-Glucose 6-phosphate phosphohydrolase, EC 3.1.3.9
   H2O + alpha-D-glucose 6-phosphate(2-) ⇌ phosphate + alpha-D-glucose  (intracellular)
   Genes: BMNI_II0990
   KEGG R01788

8. ATP:D-fructose 6-phosphotransferase, EC 2.7.1.1, 2.7.1.4
   H(+) + ADP + beta-D-fructofuranose 6-phosphate(2-) ⇌ beta-D-fructofuranose + ATP  (intracellular)
   Genes: BMNI_I0116
   KEGG R00760, R00867

9. UDP-glucose:NAD+ 6-oxidoreductase, EC 1.1.1.22
   H2O + UDP-D-glucose(2-) + 2 NAD(+) ⇌ 3 H(+) + 2 NADH(2-) + UDP-alpha-D-glucuronate(3-)  (intracellular)
   Genes: BMNI_II0508
   KEGG R00286

10. UDP-glucose:glycogen 4-alpha-D-glucosyltransferase, EC 2.4.1.12
   UDP + Cellulose ⇌ UDP-D-glucose(2-) + Cellulose  (intracellular)
   Genes: BMNI_II0506
   KEGG R02889, R06023

Genes: BMNI_I0312, BMNI_I0056, BMNI_II0990, BMNI_II0069, BMNI_II0508, BMNI_I0116, BMNI_I1039, BMNI_II0506, BMNI_II0405